Organism: Caenorhabditis elegans
Category: Metabolic

## Description
A triglyceride (TG, triacylglycerol, TAG, or triacylglyceride) is an ester derived from glycerol and three fatty acids. Triglycerides are the main constituents of body fat in humans and other animals, as well as vegetable fat (Wikipedia). De novo biosynthesis of triglycerides is also known as the phosphatidic acid pathway. All membrane-localized enzymes are coloured dark green in the image. First, dihydroxyacetone phosphate (or glycerone phosphate) from glycolysis is used by the cytoplasmic enzyme glycerol-3-phosphate dehydrogenase [NAD(+)] to synthesize sn-glycerol 3-phosphate. Second, the mitochondrial outer membrane enzyme glycerol-3-phosphate acyltransferase esterifies an acyl-group to the sn-1 position of sn-glycerol 3-phosphate to form 1-acyl-sn-glycerol 3-phosphate (lysophosphatidic acid or LPA). The next three steps are localized to the endoplasmic reticulum membrane. The enzyme 1-acyl-sn-glycerol-3-phosphate acyltransferase converts LPA into phosphatidic acid (1,2-diacyl-sn-glycerol 3-phosphate) by esterifying an acyl-group to the sn-2 position of the glycerol backbone. Next, phosphatidate phosphatase catalyzes the conversion of phosphatidic acid into diacylglycerol. Last, the enzyme diacylglycerol O-acyltransferase synthesizes triacylglycerol from diacylglycerol and a fatty acyl-CoA.

## Proteins
Probable glycerol-3-phosphate dehydrogenase 2 (gpdh-2, P34517); O-acyltransferase (mboa-2, Q9NCE1); LiPIN (Mammalian lipodystrophy associated) homolog (lpin-1, Q9XXT5); Putative 1-acyl-sn-glycerol-3-phosphate acyltransferase acl-1 (acl-1, Q93841); Probable glycerol-3-phosphate acyltransferase, mitochondrial (acl-6, Q22949)

## Metabolites
Coenzyme A; DG(18:1(11Z)/18:3(9Z,12Z,15Z)/0:0); Dihomo-gamma-Linolenoyl-CoA; Dihydroxyacetone phosphate; Glycerol 3-phosphate; Hydrogen Ion; LPA(18:1(11Z)/0:0); NAD; NADH; PA(18:1(11Z)/18:3(9Z,12Z,15Z)); Phosphate; TG(18:1(11Z)/18:3(9Z,12Z,15Z)/20:3(8Z,11Z,14Z)); Water; alpha-Linolenoyl-CoA; cis-Vaccenoyl-CoA

## Reactions
1. NADH + Dihydroxyacetone phosphate + Hydrogen Ion => NAD + Glycerol 3-phosphate; catalysed by Glycerol-3-phosphate dehydrogenase [NAD(+)], cytoplasmic (gpdh-2)
2. Glycerol 3-phosphate + cis-Vaccenoyl-CoA => Coenzyme A + LPA(18:1(11Z)/0:0); catalysed by Probable glycerol-3-phosphate acyltransferase, mitochondrial (acl-6)
3. Transport: LPA(18:1(11Z)/0:0) [Mitochondrial Outer Membrane] => LPA(18:1(11Z)/0:0) [Endoplasmic Reticulum Membrane]
4. alpha-Linolenoyl-CoA + LPA(18:1(11Z)/0:0) => Coenzyme A + PA(18:1(11Z)/18:3(9Z,12Z,15Z)); catalysed by Putative 1-acyl-sn-glycerol-3-phosphate acyltransferase acl-1 (acl-1)
5. Water + PA(18:1(11Z)/18:3(9Z,12Z,15Z)) => DG(18:1(11Z)/18:3(9Z,12Z,15Z)/0:0) + Phosphate; catalysed by LiPIN (Mammalian lipodystrophy associated) homolog (lpin-1)
6. DG(18:1(11Z)/18:3(9Z,12Z,15Z)/0:0) + Dihomo-gamma-Linolenoyl-CoA => Coenzyme A + TG(18:1(11Z)/18:3(9Z,12Z,15Z)/20:3(8Z,11Z,14Z)); catalysed by O-acyltransferase (mboa-2)

## Linked pathways
Glycolysis via Dihydroxyacetone phosphate

Pathway: De Novo Triacylglycerol Biosynthesis TG(18:1(11Z)/18:3(9Z,12Z,15Z)/20:3(8Z,11Z,14Z)) (SMP0086214, PW087233)